SRR9220328.asm1 (Gibbons-Lab/2021_microbiome_course_data): Methylglyoxal Metabolism
Organism: an organism or community that the file does not name
6 reactions and 8 genes.
The model file names no subsystems; reactions are grouped by the subsystem or pathway that their identifiers have in BiGG, VMH, KEGG or MetaCyc, so a group may be only a fragment of its pathway.

- Dihydroxyacetone phosphate → Methylglyoxal + Phosphate in the cytosol. Methylglyoxal synthase (EC 4.2.3.3), encoded by k141_64_51 (can also be spontaneous).
- H+ + Methylglyoxal + NADPH → Acetol cytosol + NADP+ in the cytosol. Aldose reductase (methylglyoxal) (EC 1.1.1.-), encoded by k141_10_53 or k141_47_47 or k141_48_38 or k141_64_170.
- H+ + Methylglyoxal + NADH → D-Lactaldehyde + NAD+ in the cytosol. D-Lactaldehyde:NAD+ 1-oxidoreductase (EC 1.1.1.78, 1.1.1.79), encoded by k141_47_47 or k141_64_170.
- H+ + D-Lactaldehyde + NADH ⇌ (R)-Propane-1,2-diol + NAD+ in the cytosol. Lacaldehyde reductase (R-propane-1,2-diol forming) (EC 1.1.1.77), encoded by k141_47_47.
- Reduced glutathione + Methylglyoxal → (R)-S-Lactoylglutathione in the cytosol. Lactoylglutathione lyase (EC 4.4.1.5), encoded by k141_11_81 or k141_65_43.
- H2O + (R)-S-Lactoylglutathione → Reduced glutathione + H+ + D-Lactate in the cytosol. Hydroxyacylglutathione hydrolase (EC 3.1.2.6), encoded by k141_37_32.

Genes: k141_10_53, k141_47_47, k141_48_38, k141_64_170, k141_37_32, k141_11_81, k141_65_43, k141_64_51